One subsystem of iCY1106 (Fxe/biomodels), a genome-scale metabolic model of an organism or community that the file does not name: 76 reactions and 2 genes.

1. Carnitine O-acetyltransferase, EC 2.3.1.7
   carnitine + dodecanoyl-coa ⇌ CoA + dodecanoyl-carnitine  (cytoplasm)
   Genes: MA-080-1

2. Carnitine O-acetyltransferase
   dodecanoyl-carnitine [cytoplasm] + carnitine [mitochondrion] → carnitine [cytoplasm] + dodecanoyl-carnitine [mitochondrion]
   Genes: MA-213-426

3. Carnitine O-acetyltransferase, EC 2.3.1.7
   carnitine + dodecanoyl-coa ⇌ CoA + dodecanoyl-carnitine  (mitochondrion)
   Genes: MA-080-1

4. Carnitine O-acetyltransferase, EC 2.3.1.7
   carnitine + myristoyl-coa ⇌ CoA + myristoyl-carnitine  (cytoplasm)
   Genes: MA-080-1

5. Carnitine O-acetyltransferase
   myristoyl-carnitine [cytoplasm] + carnitine [mitochondrion] → carnitine [cytoplasm] + myristoyl-carnitine [mitochondrion]
   Genes: MA-213-426

6. Carnitine O-acetyltransferase, EC 2.3.1.7
   carnitine + myristoyl-coa ⇌ CoA + myristoyl-carnitine  (mitochondrion)
   Genes: MA-080-1

7. Carnitine O-acetyltransferase, EC 2.3.1.7
   carnitine + hexadecanoyl-coa ⇌ CoA + palmitoyl-carnitine  (cytoplasm)
   Genes: MA-080-1

8. Carnitine O-acetyltransferase
   palmitoyl-carnitine [cytoplasm] + carnitine [mitochondrion] → carnitine [cytoplasm] + palmitoyl-carnitine [mitochondrion]
   Genes: MA-213-426

9. Carnitine O-acetyltransferase, EC 2.3.1.7
   carnitine + hexadecanoyl-coa ⇌ CoA + palmitoyl-carnitine  (mitochondrion)
   Genes: MA-080-1

10. Carnitine O-acetyltransferase, EC 2.3.1.7
   carnitine + hexadecenoyl-CoA ⇌ CoA + hexadecenoyl-carnitine  (cytoplasm)
   Genes: MA-080-1

11. Carnitine O-acetyltransferase
   hexadecenoyl-carnitine [cytoplasm] + carnitine [mitochondrion] → carnitine [cytoplasm] + hexadecenoyl-carnitine [mitochondrion]
   Genes: MA-213-426

12. Carnitine O-acetyltransferase, EC 2.3.1.7
   carnitine + hexadecenoyl-CoA ⇌ CoA + hexadecenoyl-carnitine  (mitochondrion)
   Genes: MA-080-1

13. Carnitine O-acetyltransferase, EC 2.3.1.7
   carnitine + hexadecadienoyl-CoA ⇌ CoA + hexadecadienoyl-carnitine  (cytoplasm)
   Genes: MA-080-1

14. Carnitine O-acetyltransferase
   hexadecadienoyl-carnitine [cytoplasm] + carnitine [mitochondrion] → carnitine [cytoplasm] + hexadecadienoyl-carnitine [mitochondrion]
   Genes: MA-213-426

15. Carnitine O-acetyltransferase, EC 2.3.1.7
   carnitine + hexadecadienoyl-CoA ⇌ CoA + hexadecadienoyl-carnitine  (mitochondrion)
   Genes: MA-080-1

16. Carnitine O-acetyltransferase, EC 2.3.1.7
   carnitine + octadecanoyl-coa ⇌ CoA + stearoyl-carnitine  (cytoplasm)
   Genes: MA-080-1

17. Carnitine O-acetyltransferase
   stearoyl-carnitine [cytoplasm] + carnitine [mitochondrion] → carnitine [cytoplasm] + stearoyl-carnitine [mitochondrion]
   Genes: MA-213-426

18. Carnitine O-acetyltransferase, EC 2.3.1.7
   carnitine + octadecanoyl-coa ⇌ CoA + stearoyl-carnitine  (mitochondrion)
   Genes: MA-080-1

19. Carnitine O-acetyltransferase, EC 2.3.1.7
   carnitine + octadecenoyl-coa ⇌ CoA + octadecenoyl-carnitine  (cytoplasm)
   Genes: MA-080-1

20. Carnitine O-acetyltransferase
   octadecenoyl-carnitine [cytoplasm] + carnitine [mitochondrion] → carnitine [cytoplasm] + octadecenoyl-carnitine [mitochondrion]
   Genes: MA-213-426

21. Carnitine O-acetyltransferase, EC 2.3.1.7
   carnitine + octadecenoyl-coa ⇌ CoA + octadecenoyl-carnitine  (mitochondrion)
   Genes: MA-080-1

22. Carnitine O-acetyltransferase, EC 2.3.1.7
   carnitine + linoleoyl-CoA ⇌ CoA + octadecadienoyl-carnitine  (cytoplasm)
   Genes: MA-080-1

23. Carnitine O-acetyltransferase
   octadecadienoyl-carnitine [cytoplasm] + carnitine [mitochondrion] → carnitine [cytoplasm] + octadecadienoyl-carnitine [mitochondrion]
   Genes: MA-213-426

24. Carnitine O-acetyltransferase, EC 2.3.1.7
   carnitine + linoleoyl-CoA ⇌ CoA + octadecadienoyl-carnitine  (mitochondrion)
   Genes: MA-080-1

25. Carnitine O-acetyltransferase, EC 2.3.1.7
   carnitine + gamma-Linolenoyl-CoA ⇌ CoA + c183(6)car  (cytoplasm)
   Genes: MA-080-1

26. Carnitine O-acetyltransferase
   c183(6)car [cytoplasm] + carnitine [mitochondrion] → carnitine [cytoplasm] + c183(6)car [mitochondrion]
   Genes: MA-213-426

27. Carnitine O-acetyltransferase, EC 2.3.1.7
   carnitine + gamma-Linolenoyl-CoA ⇌ CoA + c183(6)car  (mitochondrion)
   Genes: MA-080-1

28. Carnitine O-acetyltransferase, EC 2.3.1.7
   carnitine + Eicosanoyl-CoA ⇌ CoA + eicosanoyl-car  (cytoplasm)
   Genes: MA-080-1

29. Carnitine O-acetyltransferase
   eicosanoyl-car [cytoplasm] + carnitine [mitochondrion] → carnitine [cytoplasm] + eicosanoyl-car [mitochondrion]
   Genes: MA-213-426

30. Carnitine O-acetyltransferase, EC 2.3.1.7
   carnitine + Eicosanoyl-CoA ⇌ CoA + eicosanoyl-car  (mitochondrion)
   Genes: MA-080-1

31. Carnitine O-acetyltransferase, EC 2.3.1.7
   carnitine + 8,11,14-Eicosatrienoyl-CoA ⇌ CoA + di-homo-gama-linolenate-car  (cytoplasm)
   Genes: MA-080-1

32. Carnitine O-acetyltransferase
   di-homo-gama-linolenate-car [cytoplasm] + carnitine [mitochondrion] → carnitine [cytoplasm] + c203(6)car [mitochondrion]
   Genes: MA-213-426

33. Carnitine O-acetyltransferase, EC 2.3.1.7
   carnitine + 8,11,14-Eicosatrienoyl-CoA ⇌ CoA + c203(6)car  (mitochondrion)
   Genes: MA-080-1

34. Carnitine O-acetyltransferase, EC 2.3.1.7
   carnitine + Arachidonyl-CoA ⇌ CoA + aracar  (cytoplasm)
   Genes: MA-080-1

35. Carnitine O-acetyltransferase
   aracar [cytoplasm] + carnitine [mitochondrion] → carnitine [cytoplasm] + aracar [mitochondrion]
   Genes: MA-213-426

36. Carnitine O-acetyltransferase, EC 2.3.1.7
   carnitine + Arachidonyl-CoA ⇌ CoA + aracar  (mitochondrion)
   Genes: MA-080-1

37. Carnitine O-acetyltransferase, EC 2.3.1.7
   carnitine + Docosanoyl-CoA ⇌ CoA + c220car  (cytoplasm)
   Genes: MA-080-1

38. Carnitine O-acetyltransferase
   c220car [cytoplasm] + carnitine [mitochondrion] → carnitine [cytoplasm] + c220car [mitochondrion]
   Genes: MA-213-426

39. Carnitine O-acetyltransferase, EC 2.3.1.7
   carnitine + Docosanoyl-CoA ⇌ CoA + c220car  (mitochondrion)
   Genes: MA-080-1

40. Carnitine O-acetyltransferase, EC 2.3.1.7
   carnitine + (7Z,10Z,13Z,16Z)-Docosatetraenoyl-CoA ⇌ 4 H+ + CoA + c224(6)car  (cytoplasm)
   Genes: MA-080-1

41. Carnitine O-acetyltransferase
   c224(6)car [cytoplasm] + carnitine [mitochondrion] → carnitine [cytoplasm] + c224(6)car [mitochondrion]
   Genes: MA-213-426

42. Carnitine O-acetyltransferase, EC 2.3.1.7
   carnitine + (7Z,10Z,13Z,16Z)-Docosatetraenoyl-CoA ⇌ CoA + 4 H+ + c224(6)car  (mitochondrion)
   Genes: MA-080-1

43. Carnitine O-acetyltransferase, EC 2.3.1.7
   carnitine + Tetracosanoyl-CoA ⇌ CoA + c240car  (cytoplasm)
   Genes: MA-080-1

44. Carnitine O-acetyltransferase
   c240car [cytoplasm] + carnitine [mitochondrion] → carnitine [cytoplasm] + c240car [mitochondrion]
   Genes: MA-213-426

45. Carnitine O-acetyltransferase, EC 2.3.1.7
   carnitine + Tetracosanoyl-CoA ⇌ CoA + c240car  (mitochondrion)
   Genes: MA-080-1

46. Carnitine O-acetyltransferase, EC 2.3.1.7
   carnitine + (9Z,12Z,15Z,18Z)-Tetracosatetraenoyl-CoA ⇌ CoA + c244(6)car  (cytoplasm)
   Genes: MA-080-1

47. Carnitine O-acetyltransferase
   c244(6)car [cytoplasm] + carnitine [mitochondrion] → carnitine [cytoplasm] + c244(6)car [mitochondrion]
   Genes: MA-213-426

48. Carnitine O-acetyltransferase, EC 2.3.1.7
   carnitine + (9Z,12Z,15Z,18Z)-Tetracosatetraenoyl-CoA ⇌ CoA + c244(6)car  (mitochondrion)
   Genes: MA-080-1

49. Carnitine O-acetyltransferase, EC 2.3.1.7
   carnitine + alpha-Linolenoyl-CoA ⇌ CoA + c183(3)car  (cytoplasm)
   Genes: MA-080-1

50. Carnitine O-acetyltransferase
   c183(3)car [cytoplasm] + carnitine [mitochondrion] → carnitine [cytoplasm] + c183(3)car [mitochondrion]
   Genes: MA-213-426

51. Carnitine O-acetyltransferase, EC 2.3.1.7
   carnitine + alpha-Linolenoyl-CoA ⇌ CoA + c183(3)car  (mitochondrion)
   Genes: MA-080-1

52. Carnitine O-acetyltransferase, EC 2.3.1.7
   carnitine + Stearidonoyl-CoA ⇌ CoA + c184(3)car  (cytoplasm)
   Genes: MA-080-1

53. Carnitine O-acetyltransferase
   c184(3)car [cytoplasm] + carnitine [mitochondrion] → carnitine [cytoplasm] + c184(3)car [mitochondrion]
   Genes: MA-213-426

54. Carnitine O-acetyltransferase, EC 2.3.1.7
   carnitine + Stearidonoyl-CoA ⇌ CoA + c184(3)car  (mitochondrion)
   Genes: MA-080-1

55. Carnitine O-acetyltransferase, EC 2.3.1.7
   carnitine + (11Z,14Z,17Z)-Icosatrienoyl-CoA ⇌ 2 H+ + CoA + c204(3)car  (cytoplasm)
   Genes: MA-080-1

56. Carnitine O-acetyltransferase
   c204(3)car [cytoplasm] + carnitine [mitochondrion] → carnitine [cytoplasm] + c204(3)car [mitochondrion]
   Genes: MA-213-426

57. Carnitine O-acetyltransferase, EC 2.3.1.7
   carnitine + (11Z,14Z,17Z)-Icosatrienoyl-CoA ⇌ CoA + 2 H+ + c204(3)car  (mitochondrion)
   Genes: MA-080-1

58. Carnitine O-acetyltransferase, EC 2.3.1.7
   carnitine + eicosapentaenoyl-CoA ⇌ CoA + c205(3)car  (cytoplasm)
   Genes: MA-080-1

59. Carnitine O-acetyltransferase
   c205(3)car [cytoplasm] + carnitine [mitochondrion] → carnitine [cytoplasm] + c205(3)car [mitochondrion]
   Genes: MA-213-426

60. Carnitine O-acetyltransferase, EC 2.3.1.7
   carnitine + eicosapentaenoyl-CoA ⇌ CoA + c205(3)car  (mitochondrion)
   Genes: MA-080-1

61. Carnitine O-acetyltransferase, EC 2.3.1.7
   carnitine + (7Z,10Z,13Z,16Z,19Z)-Docosapentaenoyl-CoA ⇌ CoA + c225(3)car  (cytoplasm)
   Genes: MA-080-1

62. Carnitine O-acetyltransferase
   c225(3)car [cytoplasm] + carnitine [mitochondrion] → carnitine [cytoplasm] + c225(3)car [mitochondrion]
   Genes: MA-213-426

63. Carnitine O-acetyltransferase, EC 2.3.1.7
   carnitine + (7Z,10Z,13Z,16Z,19Z)-Docosapentaenoyl-CoA ⇌ CoA + c225(3)car  (mitochondrion)
   Genes: MA-080-1

64. Carnitine O-acetyltransferase, EC 2.3.1.7
   carnitine + (9Z,12Z,15Z,18Z,21Z)-Tetracosaheptaenoyl-CoA ⇌ CoA + c245(3)car  (cytoplasm)
   Genes: MA-080-1

65. Carnitine O-acetyltransferase
   c245(3)car [cytoplasm] + carnitine [mitochondrion] → carnitine [cytoplasm] + c245(3)car [mitochondrion]
   Genes: MA-213-426

66. Carnitine O-acetyltransferase, EC 2.3.1.7
   carnitine + (9Z,12Z,15Z,18Z,21Z)-Tetracosaheptaenoyl-CoA ⇌ CoA + c245(3)car  (mitochondrion)
   Genes: MA-080-1

67. Carnitine O-acetyltransferase, EC 2.3.1.7
   carnitine + (6Z,9Z,12Z,15Z,18Z,21Z)-Tetracosahexaenoyl-CoA ⇌ CoA + c246(3)car  (cytoplasm)
   Genes: MA-080-1

68. Carnitine O-acetyltransferase
   c246(3)car [cytoplasm] + carnitine [mitochondrion] → carnitine [cytoplasm] + c246(3)car [mitochondrion]
   Genes: MA-213-426

69. Carnitine O-acetyltransferase, EC 2.3.1.7
   carnitine + (6Z,9Z,12Z,15Z,18Z,21Z)-Tetracosahexaenoyl-CoA ⇌ CoA + c246(3)car  (mitochondrion)
   Genes: MA-080-1

70. Carnitine O-acetyltransferase, EC 2.3.1.7
   CoA + c226(3)car ⇌ carnitine + (4Z,7Z,10Z,13Z,16Z,19Z)-Docosahexaenoyl-CoA  (cytoplasm)
   Genes: MA-080-1

71. Carnitine O-acetyltransferase
   carnitine [cytoplasm] + c226(3)car [mitochondrion] ⇌ c226(3)car [cytoplasm] + carnitine [mitochondrion]
   Genes: MA-213-426

72. Carnitine O-acetyltransferase
   carnitine [mitochondrion] + c245(6)car [cytoplasm] → carnitine [cytoplasm] + c245(6)car [mitochondrion]
   Genes: MA-213-426

73. Carnitine O-acetyltransferase, EC 2.3.1.7
   carnitine + (6Z,9Z,12Z,15Z,18Z)-Tetracosapentaenoyl-CoA ⇌ CoA + c245(6)car  (mitochondrion)
   Genes: MA-080-1

74. Carnitine O-acetyltransferase
   carnitine [mitochondrion] + c225(6)car [cytoplasm] → carnitine [cytoplasm] + c225(6)car [mitochondrion]
   Genes: MA-213-426

75. Carnitine O-acetyltransferase, EC 2.3.1.7
   carnitine + (4Z,7Z,10Z,13Z,16Z)-Docosapentaenoyl-CoA ⇌ CoA + c225(6)car  (mitochondrion)
   Genes: MA-080-1

76. Carnitine O-acetyltransferase, EC 2.3.1.7
   carnitine + (4Z,7Z,10Z,13Z,16Z,19Z)-Docosahexaenoyl-CoA ⇌ CoA + c226(3)car  (mitochondrion)
   Genes: MA-080-1

Genes: MA-080-1, MA-213-426

Subsystem: Cellular Processes:Peroxisome:Carnitine shuttle